Path2Models BMID000000141664: Zeatin biosynthesis
Organism: Ruminococcus albus (strain ATCC 27210 / DSM 20455 / JCM 14654 / NCDO 2250 / 7)
1 reaction and 1 gene.
The model assigns no subsystems; reactions are grouped by the KEGG pathway of their KEGG reaction, so a group may be only a fragment of its pathway. Arrows are two-way because the pipeline did not curate directions.

1. delta2-isopentenyl-diphosphate:tRNA isopentenyltransferase (MNXR59223_i), EC 2.5.1.75, 2.5.1.8
   Dimethylallyl diphosphate + polynucleotide ⇌ diphosphate(3-) + tRNA containing 6-isopentenyladenosine  (intracellular)
   Genes: Rumal_1993